One subsystem of halo_metacyc_kegg (Halo-GEM), a genome-scale metabolic model of an organism that the file does not name: 4 reactions and 7 genes.

1. inosine-5'-monophosphate dehydrogenase;inosine 5'-monophosphate dehydrogenase;IMP dehydrogenase, EC 1.1.1.205
   IMP + NAD+ + H2O <-> NADH + H+ + XMP  (system)
   Genes: TD01GL000781

2. XMP phosphohydrolase;XMP 5'-nucleotidase, EC 3.1.3.5
   H2O + XMP -> phosphate + xanthosine  (system)
   Genes: TD01GL000254

3. xanthosine phosphorylase;purine nucleoside phosphorylase, EC 2.4.2.1
   phosphate + xanthosine -> alpha-D-ribose-1-phosphate + xanthine  (system)
   Genes: TD01GL000923
   Evidence: PMID 11337031, 12180982

4. xanthine dehydrogenase;xanthine:NAD+ oxidoreductase, EC 1.17.1.4
   NAD+ + H2O + xanthine <-> NADH + H+ + urate  (system)
   Genes: TD01GL000347 or TD01GL001711 or TD01GL001712 or TD01GL000348

Genes: TD01GL000781, TD01GL000254, TD01GL000347, TD01GL001711, TD01GL001712, TD01GL000348, TD01GL000923

Subsystem: inosine 5'-phosphate degradation